Path2Models BMID000000141887: Penicillin and cephalosporin biosynthesis
Organism: Frankia alni (strain ACN14a)
1 reaction and 1 gene.
The model assigns no subsystems; reactions are grouped by the KEGG pathway of their KEGG reaction, so a group may be only a fragment of its pathway. Arrows are two-way because the pipeline did not curate directions.

1. L-2-aminohexanedioate:L-cysteine:L-valine ligase (AMP-forming, valine-inverting) (MNXR7572_i), EC 6.3.2.26
   3 H(+) + 3 diphosphate(3-) + 3 AMP + N-[(5S)-5-ammonio-5-carboxylatopentanoyl]-L-cysteinyl-D-valinate <-> L-valine zwitterion + H2O + L-2-aminoadipate + 3 ATP + L-cysteine zwitterion  (intracellular)
   Genes: MetaCyc_GJ82_5436_MONOMER